A KEGG organism pathway
Organism: Rhizobium sp. 32-5/1 (Prokaryotes > Bacteria > Alphaproteobacteria > Rhizobium)
Genes are placed on KEGG's reference pathway by orthology. The organism may not use every step.
Only part of this genome's gene assignments is listed here.

## Genes
  flgC (P6U16_07235): flagellar basal-body rod protein FlgC [K02388]
  flhA (P6U16_07100): flagellar biosynthesis protein FlhA [K02400]
  fliI (P6U16_07250): flagellum-specific ATP synthase [K02412; EC 7.4.2.8]
  fliP (P6U16_07195): flagellar biosynthesis protein FliP [K02419]
  motA (P6U16_07265): chemotaxis protein MotA [K02556]
  rpoD (P6U16_18925): RNA polymerase primary sigma factor [K03086]

This pathway is Flagellar assembly - Rhizobium sp. 32-5/1.
KEGG pathway rhio02040
Class: Cellular Processes > Cell motility
